A KEGG organism pathway
Organism: Escherichia coli O6:K2:H1 CFT073 (UPEC) (Prokaryotes > Bacteria > Enterobacteria > Escherichia)
The steps and any description are KEGG's general ones. This genome's genes are matched to them by orthology.

[Genes]
- ddlB (c0110): D-alanine--D-alanine ligase B [K01921; EC 6.3.2.4]
- ddlA (c0487): D-alanine--D-alanine ligase A [K01921; EC 6.3.2.4]
- dadX (c1639): Alanine racemase, catabolic [K01775; EC 5.1.1.1]
- alr (c5028): Alanine racemase, biosynthetic [K01775; EC 5.1.1.1]
- murF (c0104): UDP-N-acetylmuramoylalanyl-D-glutamyl-2,6-diaminopimelate--D-alanyl-D-alanyl ligase [K01929; EC 6.3.2.10]
- mraY (c0105): Phospho-N-acetylmuramoyl-pentapeptide-transferase [K01000; EC 2.7.8.13]
- murG (c0108): UDP-N-acetylglucosamine--N-acetylmuramyl-(Pentapeptide) pyrophosphoryl-undecaprenol N-acetylglucosamine transferase [K02563; EC 2.4.1.227]

This pathway is Vancomycin resistance - Escherichia coli O6:K2:H1 CFT073 (UPEC).
KEGG pathway ecc01502
Class: Human Diseases > Drug resistance: antimicrobial
